Glutathione metabolism - Pyrococcus furiosus COM1
KEGG pathway pfi00480
Organism: Pyrococcus furiosus COM1 (Prokaryotes > Archaea > Methanobacteriota > Pyrococcus)
The steps and any description are KEGG's general ones. This genome's genes are matched to them by orthology.
Class: Metabolism > Metabolism of other amino acids

Reactions
5-Oxoproline => L-Glutamate. ATP + 5-Oxoproline + 2 H2O <=> ADP + Orthophosphate + L-Glutamate (R00251, EC 3.5.2.9). Catalysed by 5-oxoprolinase (ATP-hydrolysing) subunit A: PFC_05575.
NADP+ => NADPH. Isocitrate + NADP+ <=> 2-Oxoglutarate + CO2 + NADPH + H+ (R00267, EC 1.1.1.42). Catalysed by isocitrate dehydrogenase: PFC_00070.
Putrescine => Spermidine. S-Adenosylmethioninamine + Putrescine <=> 5'-Methylthioadenosine + Spermidine (R01920, EC 2.5.1.16). Catalysed by spermidine synthase: PFC_07565.
Cadaverine => Aminopropylcadaverine. S-Adenosylmethioninamine + Cadaverine <=> 5'-Methylthioadenosine + Aminopropylcadaverine (R08359, EC 2.5.1.16). Catalysed by spermidine synthase: PFC_07565.
